A KEGG organism pathway
Organism: Anaplasma phagocytophilum JM (Prokaryotes > Bacteria > Alphaproteobacteria > Anaplasma)
Derived from the reference map by orthology, which does not show that the pathway is active here.

Reactions
UDP-N-acetyl-3-(1-carboxyvinyl)-D-glucosamine => UDP-N-acetylmuramate. UDP-N-acetylmuramate + NAD+ <=> UDP-N-acetyl-3-(1-carboxyvinyl)-D-glucosamine + NADH + H+ (R03191, EC 1.3.1.98). Catalysed by UDP-N-acetylmuramate dehydrogenase: WSQ_03505.
UDP-N-acetyl-3-(1-carboxyvinyl)-D-glucosamine => UDP-N-acetylmuramate. UDP-N-acetylmuramate + NADP+ <=> UDP-N-acetyl-3-(1-carboxyvinyl)-D-glucosamine + NADPH + H+ (R03192, EC 1.3.1.98). Catalysed by UDP-N-acetylmuramate dehydrogenase: WSQ_03505.

Other genes on the map
WSQ_05660: serine-type D-Ala-D-Ala carboxypeptidase (penicillin-binding protein 5/6) [K07258; EC 3.4.16.4]

This pathway is Peptidoglycan biosynthesis - Anaplasma phagocytophilum JM.
KEGG pathway apha00550
Class: Metabolism > Glycan biosynthesis and metabolism
